One subsystem of SRR9222231.asm1 (Gibbons-Lab/2021_microbiome_course_data), a genome-scale metabolic model of an organism or community that the file does not name: 5 reactions and 2 genes.
The model file names no subsystems; reactions are grouped by the subsystem or pathway that their identifiers have in BiGG, VMH, KEGG or MetaCyc, so a group may be only a fragment of its pathway.

1. Dihydropyrimidinase (5,6-dihydrouracil), EC 3.5.2.2
   5,6-dihydrouracil + H2O -> N-Carbamoyl-beta-alanine + H+  (cytosol)
   Genes: k79_48_26

2. B-ureidopropionase, EC 3.5.1.6
   N-Carbamoyl-beta-alanine + H2O + 2 H+ -> Beta-Alanine + CO2 + Ammonium  (cytosol)

3. Dihydropyrimidinase (dihydrothymine), EC 3.5.2.2
   5,6-Dihydrothymine + H2O -> 3-Ureidoisobutyrate + H+  (cytosol)
   Genes: k79_48_26

4. Dihydrouracil dehydrogenase (NADP), EC 1.3.1.2
   5,6-dihydrouracil + Nicotinamide adenine dinucleotide phosphate <-> H+ + Nicotinamide adenine dinucleotide phosphate - reduced + Uracil  (cytosol)
   Genes: k79_48_30

5. Dihydrothymin dehydrogenase (NADP), EC 1.3.1.2
   5,6-Dihydrothymine + Nicotinamide adenine dinucleotide phosphate <-> H+ + Nicotinamide adenine dinucleotide phosphate - reduced + Thymine  (cytosol)
   Genes: k79_48_30

Subsystem: Pyrimidine catabolism